Peptide metabolism in Enterococcus faecium LCT EF258
Subsystem of AGORA2 Enterococcus faecium LCT EF258, a genome-scale metabolic model of Enterococcus faecium LCT EF258, version 2.01. It holds 18 reactions and 3 genes.

1. Hydrolysis of L-alanyl-L-aspartate (ALAASP1c), EC 3.4.11.23
   L-alanyl-L-aspartate + Water ⇌ L-alanine + L-aspartate  (cytosol)
   Genes: D449_RS0111105 or D449_RS0110855 or D449_RS0113615
   MetaNetX MNXR63966

2. Hydrolysis of L-alanyl-L-glutamine (ALAGLN1c), EC 3.4.11.23
   L-alanyl-L-glutamine + Water ⇌ L-alanine + L-glutamine  (cytosol)
   Genes: D449_RS0111105 or D449_RS0110855 or D449_RS0113615
   MetaNetX MNXR63967

3. Hydrolysis of L-alanyl-L-glutamate (ALAGLU1c), EC 3.4.11.23
   L-alanyl-L-glutamate + Water ⇌ L-alanine + L-glutamate  (cytosol)
   Genes: D449_RS0111105 or D449_RS0110855 or D449_RS0113615
   MetaNetX MNXR46338

4. Hydrolysis of L-alanylglycine (ALAGLY1c), EC 3.4.11.23
   L-alanylglycine + Water ⇌ L-alanine + Glycine  (cytosol)
   Genes: D449_RS0111105 or D449_RS0110855 or D449_RS0113615
   MetaNetX MNXR63968

5. Hydrolysis of L-alanyl-L-histidine (ALAHIS1c), EC 3.4.11.23
   L-alanyl-L-histidine + Water ⇌ L-alanine + L-histidine  (cytosol)
   Genes: D449_RS0111105 or D449_RS0110855 or D449_RS0113615
   MetaNetX MNXR63969

6. Hydrolysis of L-alanyl-L-leucine (ALALEU1c), EC 3.4.11.23
   L-alanyl-L-leucine + Water ⇌ L-alanine + L-leucine  (cytosol)
   Genes: D449_RS0111105 or D449_RS0110855 or D449_RS0113615
   MetaNetX MNXR14387

7. Hydrolysis of L-alanyl-L-threonine (ALATHR1c), EC 3.4.11.23
   L-alanyl-L-threonine + Water ⇌ L-alanine + L-threonine  (cytosol)
   Genes: D449_RS0111105 or D449_RS0110855 or D449_RS0113615
   MetaNetX MNXR80879

8. Hydrolysis of L-methionyl-L-alanine (METALA1c), EC 3.4.11.23
   Water + L-methionyl-L-alanine ⇌ L-alanine + L-methionine  (cytosol)
   Genes: D449_RS0111105 or D449_RS0110855 or D449_RS0113615
   MetaNetX MNXR80876

9. Hydrolysis of Glycyl-L-methionine (GLYMET1c), EC 3.4.11.23
   Glycyl-L-methionine + Water ⇌ Glycine + L-methionine  (cytosol)
   Genes: D449_RS0111105 or D449_RS0110855 or D449_RS0113615
   MetaNetX MNXR63965

10. Hydrolysis of Glycyl-L-asparagine (GLYASN1c), EC 3.4.11.23
   Glycyl-L-asparagine + Water ⇌ L-asparagine + Glycine  (cytosol)
   Genes: D449_RS0111105 or D449_RS0110855 or D449_RS0113615
   MetaNetX MNXR63971

11. Hydrolysis of Glycyl-L-aspartate (GLYASP1c), EC 3.4.11.23
   Glycyl-L-aspartate + Water ⇌ L-aspartate + Glycine  (cytosol)
   Genes: D449_RS0111105 or D449_RS0110855 or D449_RS0113615
   MetaNetX MNXR63975

12. Hydrolysis of Glycyl-L-glutamine (GLYGLN1c), EC 3.4.11.23
   Glycyl-L-glutamine + Water ⇌ L-glutamine + Glycine  (cytosol)
   Genes: D449_RS0111105 or D449_RS0110855 or D449_RS0113615
   MetaNetX MNXR63972

13. Hydrolysis of Glycyl-L-glutamate (GLYGLU1c), EC 3.4.11.23
   Glycyl-L-glutamate + Water ⇌ L-glutamate + Glycine  (cytosol)
   Genes: D449_RS0111105 or D449_RS0110855 or D449_RS0113615
   MetaNetX MNXR63973

14. Hydrolysis of Glycylleucine (GLYLEUHYDROc), EC 3.4.11.2
   Glycylleucine + Water ⇌ Glycine + L-leucine  (cytosol)
   Genes: D449_RS0111105 or D449_RS0110855 or D449_RS0113615
   MetaNetX MNXR100349

15. Hydrolysis of Glycylphenylalanine (GLYPHEHYc), EC 3.4.11.2
   Glycylphenylalanine + Water ⇌ Glycine + L-phenylalanine  (cytosol)
   Genes: D449_RS0111105 or D449_RS0110855 or D449_RS0113615
   MetaNetX MNXR100357

16. Hydrolysis of Prolylglycine (GLYPROPRO1c), EC 3.4.13.18
   Glycylproline + Water ⇌ Glycine + L-proline  (cytosol)
   Genes: D449_RS0111105 or D449_RS0110855 or D449_RS0113615
   MetaNetX MNXR100360

17. Hydrolysis of Glycyl-L-tyrosine (GLYTYR1c), EC 3.4.11.23
   Glycyl-L-tyrosine + Water ⇌ Glycine + L-tyrosine  (cytosol)
   Genes: D449_RS0111105 or D449_RS0110855 or D449_RS0113615
   MetaNetX MNXR29607

18. Gly-Cys aminopeptidase (AMPTASEGC)
   Gly-Cys + Water → L-cysteine + Glycine  (cytosol)
   Genes: D449_RS0111105 or D449_RS0110855 or D449_RS0113615
   MetaNetX MNXR29604

Genes: D449_RS0111105, D449_RS0110855, D449_RS0113615